De Novo Triacylglycerol Biosynthesis TG(15:0/24:1(15Z)/20:3(5Z,8Z,11Z)) (SMP0151594)

Organism: Bos taurus
Category: Metabolite Pathway / Metabolic
Propagated by homology from SMP0017289

Summary
A triglyceride (TG, triacylglycerol, TAG, or triacylglyceride) is an ester derived from glycerol and three fatty acids. Triglycerides are the main constituents of body fat in humans and other animals, as well as vegetable fat. They are also present in the blood to enable the bidirectional transference of adipose fat and blood glucose from the liver, and are a major component of human skin oils. (Wikipedia) De novo biosynthesis of triglycerides is also known as the phosphatidic acid pathway, and it is mainly associated with the liver and adipose tissue. All membrane-localized enzymes are coloured dark green in the image. First, dihydroxyacetone phosphate (or glycerone phosphate) from glycolysis is used by the cytosolic enzyme glycerol-3-phosphate dehydrogenase [NAD(+)] to synthesize sn-glycerol 3-phosphate. Second, the mitochondrial outer membrane enzyme glycerol-3-phosphate acyltransferase esterifies an acyl-group to the sn-1 position of sn-glycerol 3-phosphate to form 1-acyl-sn-glycerol 3-phosphate (lysophosphatidic acid or LPA). The next three steps are localized to the endoplasmic reticulum membrane. The enzyme 1-acyl-sn-glycerol-3-phosphate acyltransferase converts LPA into phosphatidic acid (1,2-diacyl-sn-glycerol 3-phosphate) by esterifying an acyl-group to the sn-2 position of the glycerol backbone. Next, magnesium-dependent phosphatidate phosphatase catalyzes the conversion of phosphatidic acid into diacylglycerol. Last, the enzyme diacylglycerol O-acyltransferase synthesizes triacylglycerol from diacylglycerol and a fatty acyl-CoA.

Reactions among these elements
1. Dihydroxyacetone phosphate + NADH => Glycerol 3-phosphate + NAD; enzyme: Glycerol-3-phosphate dehydrogenase [NAD(+)], cytoplasmic (GPD1)
2. Pentadecanoyl-CoA + Glycerol 3-phosphate => Coenzyme A + LysoPA(15:0/0:0); enzyme: Glycerol-3-phosphate acyltransferase (GNPAT), glycerol-3-phosphate acyltransferase
3. LysoPA(15:0/0:0) + Nervonoyl-CoA => Coenzyme A + PA(15:0/24:1(15Z)); enzyme: 1-Acyl-sn-glycerol-3-phosphate acyltransferase (AGPAT1)
4. PA(15:0/24:1(15Z)) + Water => DG(15:0/24:1(15Z)/0:0) + Phosphate; enzyme: Phosphatidate phosphatase
5. DG(15:0/24:1(15Z)/0:0) + Meadoyl-CoA => TG(15:0/24:1(15Z)/20:3(5Z,8Z,11Z)) + Coenzyme A; enzyme: Diacylglycerol O-acyltransferase

Proteins
Glycerol-3-phosphate dehydrogenase [NAD(+)], cytoplasmic (GPD1, Q5EA88)

Metabolites
Coenzyme A; DG(15:0/24:1(15Z)/0:0); Dihydroxyacetone phosphate; Glycerol 3-phosphate; Hydrogen Ion; LysoPA(15:0/0:0); Meadoyl-CoA; NAD; NADH; Nervonoyl-CoA; PA(15:0/24:1(15Z)); Pentadecanoyl-CoA; Phosphate; TG(15:0/24:1(15Z)/20:3(5Z,8Z,11Z)); Water

References
PMID 16305752, PMID 16276094, PMID 11860120, PMID 19393038, PMID 11827942, PMID 12077321